One subsystem of SRR9220472.asm1 (Gibbons-Lab/2021_microbiome_course_data), a genome-scale metabolic model of an organism or community that the file does not name: 6 reactions.
The model file names no subsystems; reactions are grouped by the subsystem or pathway that their identifiers have in BiGG, VMH, KEGG or MetaCyc, so a group may be only a fragment of its pathway.

reaction | equation | compartment | EC | gene rule | PMID
Acetamide transport, extracellular | Acetamide [extracellular space] → Acetamide [cytosol] | several | - | - | -
Release of biotin across the basolatral membrane | Biotin [cytosol] ⇌ Biotin [extracellular space] | several | - | - | -
DHPt | 4,5-dihydroxy-2,3-pentanedione [cytosol] → 4,5-dihydroxy-2,3-pentanedione [extracellular space] | several | - | - | -
IBTOLt | Isobutanol [cytosol] → Isobutanol [extracellular space] | several | - | - | -
Transport of (R)-Pantothenate | (R)-Pantothenate [extracellular space] ⇌ (R)-Pantothenate [cytosol] | several | - | - | -
Thiamine transprot (passive - red blood cell) | Thiamin [extracellular space] ⇌ Thiamin [cytosol] | several | - | - | -

Subsystem: Transport of unknown mechanism